One subsystem of Lactobacillus sp. UMNPBX2 (Tjmoutinho/Lactobacillus), a genome-scale metabolic model of Lactobacillus sp. UMNPBX2: 8 reactions and 7 genes.
The model file names no subsystems; reactions are grouped by the subsystem or pathway that their identifiers have in BiGG, VMH, KEGG or MetaCyc, so a group may be only a fragment of its pathway.

reaction | equation | compartment | EC | gene rule | PMID
Nicotinamide amidohydrolase | H2O + Nicotinamide -> NH3 + Niacin | cytosol | 3.5.1.19, 3.5.1.4 | 2042045_._3_._peg_._2043 | -
Nicotinate D-ribonucleotide:diphosphate phosphoribosyltransferase | PPi + Nicotinate ribonucleotide <-> PRPP + Niacin | cytosol | 2.4.2.11 | 2042045_._3_._peg_._989 | -
Nicotinate-nucleotide:pyrophosphate phosphoribosyltransferase (carboxylating) | H+ + PRPP + Quinolinate -> CO2 + PPi + Nicotinate ribonucleotide | cytosol | 2.4.2.19 | 2042045_._3_._peg_._875 | -
ATP:nicotinamide-nucleotide adenylyltransferase | ATP + Nicotinate ribonucleotide <-> PPi + Deamido-NAD | cytosol | 2.7.7.1, 2.7.7.18 | 2042045_._3_._peg_._633 or 2042045_._3_._peg_._633 | -
deamido-NAD+:ammonia ligase (AMP-forming) | ATP + NH3 + Deamido-NAD -> NAD + PPi + AMP + 2 H+ | cytosol | 6.3.1.5, 6.3.5.1 | 2042045_._3_._peg_._988 | -
ATP:N-ribosylnicotinamide 5'-phosphotransferase | ATP + N-Ribosylnicotinamide <-> ADP + H+ + Nicotinamide ribonucleotide | cytosol | 2.7.1.22 | 2042045_._3_._peg_._562 | -
ATP:nicotinamide-nucleotide adenylyltransferase | ATP + Nicotinamide ribonucleotide <-> NAD + PPi | cytosol | 2.7.7.1, 2.7.7.18 | 2042045_._3_._peg_._633 | -
ATP:NAD+ 2'-phosphotransferase | ATP + NAD <-> NADP + ADP + H+ | cytosol | 2.7.1.23 | 2042045_._3_._peg_._870 | -

Genes: 2042045_._3_._peg_._875, 2042045_._3_._peg_._2043, 2042045_._3_._peg_._633, 2042045_._3_._peg_._989, 2042045_._3_._peg_._562, 2042045_._3_._peg_._870, 2042045_._3_._peg_._988

Subsystem: Nicotinate and nicotinamide metabolism